One subsystem of AGORA2 Ruminococcus flavefaciens ATCC 19208, a genome-scale metabolic model of Ruminococcus flavefaciens ATCC 19208, version 2.01: 6 reactions and 22 genes.

1. galactose-6-phosphate isomerase, EC 5.3.1.26
   6-Phospho-D-galactose ⇌ D-Tagatose 6-phosphate  (cytosol)
   Genes: g.210295.CDS.2165

2. b-galactosidase, EC 3.2.1.23
   Water + Lactose → D-Galactose + D-glucose  (cytosol)
   Genes: (g.210295.CDS.397 or g.210295.CDS.2261 or g.210295.CDS.1112 or g.210295.CDS.2306 or g.210295.CDS.2457 or g.210295.CDS.1624 or g.210295.CDS.1939 or g.210295.CDS.185 or g.210295.CDS.2385 or g.210295.CDS.2243 or g.210295.CDS.212 or g.210295.CDS.2130 or g.210295.CDS.2533 or g.210295.CDS.726 or g.210295.CDS.1081 or g.210295.CDS.461) or (g.210295.CDS.1112 or g.210295.CDS.2306 or g.210295.CDS.2457 or g.210295.CDS.397 or g.210295.CDS.2261 or g.210295.CDS.1624 or g.210295.CDS.185 or g.210295.CDS.1939 or g.210295.CDS.2385 or g.210295.CDS.2243 or g.210295.CDS.726 or g.210295.CDS.1081 or g.210295.CDS.461 or g.210295.CDS.212 or g.210295.CDS.2130 or g.210295.CDS.2533)

3. Galactokinase, EC 2.7.1.6
   ATP + D-Galactose → ADP + D-galactopyranose 1-phosphate + proton  (cytosol)
   Genes: g.210295.CDS.2447

4. Galactose-1-Phosphate Uridylyltransferase, EC 2.7.7.10, 2.7.7.64
   D-galactopyranose 1-phosphate + proton + UTP ⇌ Diphosphate + UDP-D-galactose(2-)  (cytosol)

5. UDPglucose 4-Epimerase, EC 5.1.3.2
   UDPglucose ⇌ UDP-D-galactose(2-)  (cytosol)
   Genes: g.210295.CDS.1301 or g.210295.CDS.1003 or g.210295.CDS.119 or g.210295.CDS.884

6. UDPglucose-Hexose-1-Phosphate Uridylyltransferase, EC 2.7.7.12
   D-galactopyranose 1-phosphate + UDPglucose ⇌ D-Glucose 1-phosphate + UDP-D-galactose(2-)  (cytosol)

Genes: g.210295.CDS.2165, g.210295.CDS.2447, g.210295.CDS.397, g.210295.CDS.2261, g.210295.CDS.1112, g.210295.CDS.2306, g.210295.CDS.2457, g.210295.CDS.1624, g.210295.CDS.1939, g.210295.CDS.185, g.210295.CDS.2385, g.210295.CDS.2243, g.210295.CDS.212, g.210295.CDS.2130, g.210295.CDS.2533, g.210295.CDS.726, g.210295.CDS.1081, g.210295.CDS.461, g.210295.CDS.1301, g.210295.CDS.1003, g.210295.CDS.119, g.210295.CDS.884

Subsystem: Galactose metabolism